Butanoate metabolism - Aggregatibacter actinomycetemcomitans D7S-1
KEGG pathway aan00650
Organism: Aggregatibacter actinomycetemcomitans D7S-1 (Prokaryotes > Bacteria > other Gammaproteobacteria > Aggregatibacter)
The steps and any description are KEGG's general ones. This genome's genes are matched to them by orthology.
Class: Metabolism > Carbohydrate metabolism

## Reactions
* Acetyl-CoA <=> Acetoacetyl-CoA. 2 Acetyl-CoA <=> CoA + Acetoacetyl-CoA (R00238, EC 2.3.1.9). Catalysed by acetyl-CoA C-acetyltransferase: D7S_01808.
* Acetoacetyl-CoA <=> Acetoacetate. Acetoacetyl-CoA + Acetate <=> Acetoacetate + Acetyl-CoA (R01359, EC 2.8.3.8). Catalysed by acetate CoA/acetoacetate CoA-transferase alpha subunit: D7S_01811; acetate CoA/acetoacetate CoA-transferase beta subunit: D7S_01810.
* Succinate <=> Fumarate. Quinone + Succinate <=> Hydroquinone + Fumarate (R02164, EC 1.3.5.1). Catalysed by succinate dehydrogenase flavoprotein subunit: D7S_01504; succinate dehydrogenase iron-sulfur subunit: D7S_01503; succinate dehydrogenase subunit C: D7S_01502; succinate dehydrogenase subunit D: D7S_01501.
* Pyruvate => Acetyl-CoA. Acetyl-CoA + Formate <=> CoA + Pyruvate (R00212, EC 2.3.1.54). Catalysed by formate C-acetyltransferase: D7S_01979.
* Pyruvate => (S)-2-Acetolactate. (S)-2-Acetolactate + CO2 <=> 2 Pyruvate (R00226, EC 2.2.1.6). Catalysed by acetolactate synthase I/II/III large subunit: D7S_00873.
* Butanal => Butanoyl-CoA. Butanal + CoA + NAD+ <=> Butanoyl-CoA + NADH + H+ (R01172, EC 1.2.1.10). Catalysed by acetaldehyde dehydrogenase / alcohol dehydrogenase: D7S_00535.
* Butanoyl-CoA <=> Butanoic acid. Butanoyl-CoA + Acetate <=> Butanoic acid + Acetyl-CoA (R01179, EC 2.8.3.8). Catalysed by acetate CoA/acetoacetate CoA-transferase alpha subunit: D7S_01811; acetate CoA/acetoacetate CoA-transferase beta subunit: D7S_01810.
* Glutaconyl-1-CoA => Crotonoyl-CoA. Glutaconyl-1-CoA <=> Crotonoyl-CoA + CO2 (R03028, EC 1.3.8.6, 7.2.4.5). Catalysed by carboxybiotin decarboxylase: D7S_00029.
